ZS_bin_16_pep (JianfengLiu1/Biohydrogen_GEMs_iMeta): Transport of unknown mechanism
Organism: an organism or community that the file does not name
4 reactions.
The model file names no subsystems; reactions are grouped by the subsystem or pathway that their identifiers have in BiGG, VMH, KEGG or MetaCyc, so a group may be only a fragment of its pathway.

1. 4 Aminobenzoate mitochondrial transport via diffusion (4ABZt)
   4-Aminobenzoate [cytosol] <-> 4-Aminobenzoate [extracellular space]

2. IBUTt
   Isobutyric acid [cytosol] -> Isobutyric acid [extracellular space]

3. Transport of (R)-Pantothenate (PNTOte)
   (R)-Pantothenate [extracellular space] <-> (R)-Pantothenate [cytosol]

4. TMAMt
   Trimethylamine [extracellular space] <-> Trimethylamine [cytosol]